AGORA2 Escherichia coli P0302293 10: Peptide metabolism
Organism: Escherichia coli P0302293 10
18 reactions and 8 genes.

reaction | equation | compartment | EC | gene rule | PMID
Hydrolysis of L-alanyl-L-aspartate | L-alanyl-L-aspartate + Water ⇌ L-alanine + L-aspartate | cytosol | 3.4.11.23 | ECP030229310_RS03545 or ECP030229310_RS25290 or ECP030229310_RS15615 or ECP030229310_RS07990 or ECP030229310_RS04030 or ECP030229310_RS07255 or ECP030229310_RS16320 or (ECP030229310_RS25850 or ECP030229310_RS07255) | -
Hydrolysis of L-alanyl-L-glutamine | L-alanyl-L-glutamine + Water ⇌ L-alanine + L-glutamine | cytosol | 3.4.11.23 | ECP030229310_RS03545 or ECP030229310_RS25290 or ECP030229310_RS15615 or ECP030229310_RS07990 or ECP030229310_RS04030 or ECP030229310_RS07255 or ECP030229310_RS16320 or (ECP030229310_RS25850 or ECP030229310_RS07255) | -
Hydrolysis of L-alanyl-L-glutamate | L-alanyl-L-glutamate + Water ⇌ L-alanine + L-glutamate | cytosol | 3.4.11.23 | ECP030229310_RS03545 or ECP030229310_RS25290 or ECP030229310_RS15615 or ECP030229310_RS07990 or ECP030229310_RS04030 or ECP030229310_RS07255 or ECP030229310_RS16320 or (ECP030229310_RS07255 or ECP030229310_RS25850) | -
Hydrolysis of L-alanylglycine | L-alanylglycine + Water ⇌ L-alanine + Glycine | cytosol | 3.4.11.23 | ECP030229310_RS03545 or ECP030229310_RS25290 or ECP030229310_RS15615 or ECP030229310_RS07990 or ECP030229310_RS04030 or ECP030229310_RS07255 or ECP030229310_RS16320 or (ECP030229310_RS25850 or ECP030229310_RS07255) | -
Hydrolysis of L-alanyl-L-histidine | L-alanyl-L-histidine + Water ⇌ L-alanine + L-histidine | cytosol | 3.4.11.23 | ECP030229310_RS03545 or ECP030229310_RS25290 or ECP030229310_RS15615 or ECP030229310_RS07990 or ECP030229310_RS04030 or ECP030229310_RS07255 or ECP030229310_RS16320 or (ECP030229310_RS07255 or ECP030229310_RS25850) | -
Hydrolysis of L-alanyl-L-leucine | L-alanyl-L-leucine + Water ⇌ L-alanine + L-leucine | cytosol | 3.4.11.23 | ECP030229310_RS03545 or ECP030229310_RS25290 or ECP030229310_RS15615 or ECP030229310_RS07990 or ECP030229310_RS04030 or ECP030229310_RS07255 or ECP030229310_RS16320 or (ECP030229310_RS25850 or ECP030229310_RS07255) | -
Hydrolysis of L-alanyl-L-threonine | L-alanyl-L-threonine + Water ⇌ L-alanine + L-threonine | cytosol | 3.4.11.23 | ECP030229310_RS03545 or ECP030229310_RS25290 or ECP030229310_RS15615 or ECP030229310_RS07990 or ECP030229310_RS04030 or ECP030229310_RS07255 or ECP030229310_RS16320 or (ECP030229310_RS07255 or ECP030229310_RS25850) | -
Hydrolysis of L-methionyl-L-alanine | Water + L-methionyl-L-alanine ⇌ L-alanine + L-methionine | cytosol | 3.4.11.23 | ECP030229310_RS03545 or ECP030229310_RS25290 or ECP030229310_RS15615 or ECP030229310_RS07990 or ECP030229310_RS04030 or ECP030229310_RS07255 or ECP030229310_RS16320 or (ECP030229310_RS25850 or ECP030229310_RS07255) | -
Hydrolysis of Glycyl-L-methionine | Glycyl-L-methionine + Water ⇌ Glycine + L-methionine | cytosol | 3.4.11.23 | ECP030229310_RS03545 or ECP030229310_RS25290 or ECP030229310_RS15615 or ECP030229310_RS07990 or ECP030229310_RS04030 or ECP030229310_RS07255 or ECP030229310_RS16320 or (ECP030229310_RS07255 or ECP030229310_RS25850) | -
Hydrolysis of Glycyl-L-asparagine | Glycyl-L-asparagine + Water ⇌ L-asparagine + Glycine | cytosol | 3.4.11.23 | ECP030229310_RS03545 or ECP030229310_RS25290 or ECP030229310_RS15615 or ECP030229310_RS07990 or ECP030229310_RS04030 or ECP030229310_RS07255 or ECP030229310_RS16320 or (ECP030229310_RS25850 or ECP030229310_RS07255) | -
Hydrolysis of Glycyl-L-aspartate | Glycyl-L-aspartate + Water ⇌ L-aspartate + Glycine | cytosol | 3.4.11.23 | ECP030229310_RS03545 or ECP030229310_RS25290 or ECP030229310_RS15615 or ECP030229310_RS07990 or ECP030229310_RS04030 or ECP030229310_RS07255 or ECP030229310_RS16320 or (ECP030229310_RS25850 or ECP030229310_RS07255) | -
Hydrolysis of Glycyl-L-glutamine | Glycyl-L-glutamine + Water ⇌ L-glutamine + Glycine | cytosol | 3.4.11.23 | ECP030229310_RS03545 or ECP030229310_RS25290 or ECP030229310_RS15615 or ECP030229310_RS07990 or ECP030229310_RS04030 or ECP030229310_RS07255 or ECP030229310_RS16320 or (ECP030229310_RS07255 or ECP030229310_RS25850) | -
Hydrolysis of Glycyl-L-glutamate | Glycyl-L-glutamate + Water ⇌ L-glutamate + Glycine | cytosol | 3.4.11.23 | ECP030229310_RS03545 or ECP030229310_RS25290 or ECP030229310_RS15615 or ECP030229310_RS07990 or ECP030229310_RS04030 or ECP030229310_RS07255 or ECP030229310_RS16320 or (ECP030229310_RS07255 or ECP030229310_RS25850) | -
Hydrolysis of Glycylleucine | Glycylleucine + Water ⇌ Glycine + L-leucine | cytosol | 3.4.11.2 | ECP030229310_RS03545 or ECP030229310_RS25290 or ECP030229310_RS15615 or ECP030229310_RS07990 or ECP030229310_RS04030 or ECP030229310_RS07255 or ECP030229310_RS16320 or (ECP030229310_RS07255 or ECP030229310_RS25850) | -
Hydrolysis of Glycylphenylalanine | Glycylphenylalanine + Water ⇌ Glycine + L-phenylalanine | cytosol | 3.4.11.2 | ECP030229310_RS03545 or ECP030229310_RS25290 or ECP030229310_RS15615 or ECP030229310_RS07990 or ECP030229310_RS04030 or ECP030229310_RS07255 or ECP030229310_RS16320 or (ECP030229310_RS25850 or ECP030229310_RS07255) | -
Hydrolysis of Prolylglycine | Glycylproline + Water ⇌ Glycine + L-proline | cytosol | 3.4.13.18 | ECP030229310_RS03545 or ECP030229310_RS25290 or ECP030229310_RS15615 or ECP030229310_RS07990 or ECP030229310_RS04030 or ECP030229310_RS07255 or ECP030229310_RS16320 or (ECP030229310_RS07255 or ECP030229310_RS25850) | -
Hydrolysis of Glycyl-L-tyrosine | Glycyl-L-tyrosine + Water ⇌ Glycine + L-tyrosine | cytosol | 3.4.11.23 | ECP030229310_RS03545 or ECP030229310_RS25290 or ECP030229310_RS15615 or ECP030229310_RS07990 or ECP030229310_RS04030 or ECP030229310_RS07255 or ECP030229310_RS16320 or (ECP030229310_RS25850 or ECP030229310_RS07255) | -
Gly-Cys aminopeptidase | Gly-Cys + Water → L-cysteine + Glycine | cytosol | - | ECP030229310_RS03545 or ECP030229310_RS25290 or ECP030229310_RS15615 or ECP030229310_RS07990 or ECP030229310_RS04030 or ECP030229310_RS07255 or ECP030229310_RS16320 or (ECP030229310_RS07255 or ECP030229310_RS25850) | -

Genes: ECP030229310_RS03545, ECP030229310_RS25290, ECP030229310_RS15615, ECP030229310_RS07990, ECP030229310_RS04030, ECP030229310_RS07255, ECP030229310_RS16320, ECP030229310_RS25850